One subsystem of AGORA2 Staphylococcus aureus M1224, a genome-scale metabolic model of Staphylococcus aureus M1224, version 2.01: 74 reactions and 32 genes.

1. CDP-glycerol polyglycerophosphate glycerophosphotransferase
   N-Acetyl-beta-D-mannosaminyl-1,4-N-acetyl-D- glucosaminyldiphosphoundecaprenol + 45 CDPglycerol ⇌ 45 CMP + 45 H+ + Prenol-45n teichoic acid  (cytosol)
   Genes: unknown gene and WWC_RS07035

2. D-alanine-polyphosphoribitol ligase
   45 D-alanine + 45 ATP + Prenol-45n teichoic acid → 45 AMP + 45 H2O + 45 Diphosphate + Prenol-45n teichoic acid-alanine substituted  (cytosol)
   Genes: WWC_RS08240 and WWC_RS08245 and WWC_RS08235 and WWC_RS08250

3. Teichoic acid D-alanine substituted export
   Peptidoglycan polymer (n-1 subunits) + Prenol-45n teichoic acid-alanine substituted ⇌ glycerol teichoic acid (n=45), linked, D-ala substituted + Undecaprenyl phosphate  (cytosol)
   Genes: (WWC_RS13135 or WWC_RS07030) and (WWC_RS13140 or WWC_RS07025)

4. UDP-N-acetylglucosamine:undecaprenylphosphate N-acetylglucosamine -1-phosphate transferase, EC 2.7.8.33
   UDP-N-acetyl-alpha-D-glucosamine(2-) + Undecaprenyl phosphate → UMP + Undecaprenyl diphospho N-acetyl-glucosamine  (cytosol)
   Genes: WWC_RS07570

5. Minor teichoic acid synthesis (n=30)
   H2O + 30 UDP-N-acetyl-D-galactosamine(2-) + 30 UDPglucose ⇌ minor teichoic acid (acetylgalactosamine glucose phosphate, n=30) + 30 UDP + 30 UMP  (cytosol)

6. teichuronic acid n=45 unlinked GalNAc-GlcA repeated
   45 UDP-N-acetyl-D-galactosamine(2-) + 45 UDP-D-glucuronate ⇌ 45 H+ + teichuronic acid (GlcA + GalNac, 45 repeating unit) + 45 UDP + 45 UMP  (cytosol)
   Genes: unknown genes and WWC_RS04470 and unknown gene

7. phospho-N-acetylmuramoyl-pentapeptide-transferase (gamma-glutamate), EC 2.7.8.13
   UDP-N-acetylmuramoyl-L-alanyl-gamma-D-glutamyl-L-lysyl-D-alanyl-D-alanine + Undecaprenyl phosphate → Undecaprenyl-diphospho-N-acetylmuramoyl-L-alanyl-gamma-D-glutamyl-L-lysyl-D-alanyl-D-alanine + UMP  (cytosol)
   Genes: WWC_RS09575

8. UDP-N-acetylglucosamine-N-acetylmuramyl-(pentapeptide)pyrophosphoryl-undecaprenol N-acetylglucosamine transferase, EC 2.4.1.227
   Undecaprenyl-diphospho-N-acetylmuramoyl-L-alanyl-gamma-D-glutamyl-L-lysyl-D-alanyl-D-alanine + UDP-N-acetyl-alpha-D-glucosamine(2-) → H+ + Undecaprenyl-diphospho-N-acetylmuramoyl-(N-acetylglucosamine)-L-alanyl-gamma-D-glutamyl-L-lysyl-D-alanyl-D-alanine + UDP  (cytosol)
   Genes: WWC_RS10775

9. glutamine synthetase (uaaGgla), EC 6.3.1.2
   ATP + Ammonium + Undecaprenyl-diphospho-N-acetylmuramoyl-(N-acetylglucosamine)-L-alanyl-gamma-D-glutamyl-L-lysyl-D-alanyl-D-alanine → ADP + H+ + phosphate + Undecaprenyl-diphospho-N-acetylmuramoyl-(N-acetylglucosamine)-L-alanyl-D-isoglutaminyl-L-lysyl-D-alanyl-D-alanine  (cytosol)
   Genes: WWC_RS10235

10. phospho-N-acetylmuramoyl-pentapeptide-transferase (meso-2,6-diaminopimelate), EC 2.7.8.13
   Undecaprenyl phosphate + UDP-N-acetylmuramoyl-L-alanyl-D-glutamyl-meso-2,6-diaminopimeloyl-D-alanyl-D-alanine → Undecaprenyl-diphospho-N-acetylmuramoyl-L-alanyl-D-glutamyl-meso-2,6-diaminopimeloyl-D-alanyl-D-alanine + UMP  (cytosol)
   Genes: WWC_RS09575

11. UDP-N-acetylglucosamine-N-acetylmuramyl-(pentapeptide)pyrophosphoryl-undecaprenol N-acetylglucosamine transferase, EC 2.4.1.227
   UDP-N-acetyl-alpha-D-glucosamine(2-) + Undecaprenyl-diphospho-N-acetylmuramoyl-L-alanyl-D-glutamyl-meso-2,6-diaminopimeloyl-D-alanyl-D-alanine → H+ + Undecaprenyl-diphospho-N-acetylmuramoyl-(N-acetylglucosamine)-L-ala-D-glu-meso-2,6-diaminopimeloyl-D-ala-D-ala + UDP  (cytosol)
   Genes: WWC_RS10775

12. glutamine synthetase (uaagmda), EC 6.3.1.2
   ATP + Ammonium + Undecaprenyl-diphospho-N-acetylmuramoyl-(N-acetylglucosamine)-L-ala-D-glu-meso-2,6-diaminopimeloyl-D-ala-D-ala → ADP + H+ + phosphate + Undecaprenyl-diphospho-N-acetylmuramoyl-(N-acetylglucosamine)-L-alanyl-D-glutaminyl-meso-2,6-diaminopimeloyl-D-alanyl-D-alanine  (cytosol)
   Genes: WWC_RS10235

13. Peptidoglycan subunit synthesis
   Peptidoglycan polymer (n-1 subunits) + H+ + Undecaprenyl-diphospho-N-acetylmuramoyl-(N-acetylglucosamine)-L-ala-D-glu-meso-2,6-diaminopimeloyl-D-ala-D-ala → Peptidoglycan polymer (n subunits) + CO2 + Undecaprenyl diphosphate  (cytosol)
   Genes: WWC_RS12270 or WWC_RS10925

14. undecaprenyl-diphosphatase, EC 3.6.1.27
   H2O + Undecaprenyl diphosphate → H+ + phosphate + Undecaprenyl phosphate  (cytosol)
   Genes: WWC_RS07255

15. Teichoic acid glucose substituted export
   Peptidoglycan polymer (n-1 subunits) + Prenol-45n teichoic acid-glucose substituted ⇌ glycerol teichoic acid (n=45), linked, glucose substituted + Undecaprenyl phosphate  (cytosol)
   Genes: (WWC_RS13135 or WWC_RS07030) and (WWC_RS07025 or WWC_RS13140)

16. Teichoic acid unsubstituted export
   Peptidoglycan polymer (n-1 subunits) + Prenol-45n teichoic acid ⇌ glycerol teichoic acid (n=45), linked, unsubstituted + Undecaprenyl phosphate  (cytosol)
   Genes: (WWC_RS07030 or WWC_RS13135) and (WWC_RS07025 or WWC_RS13140)

17. Polyglycerol-phosphate alpha-glucosyltransferase
   Prenol-45n teichoic acid + 45 UDPglucose ⇌ 45 H+ + Prenol-45n teichoic acid-glucose substituted + 45 UDP  (cytosol)
   Genes: WWC_RS06670 or WWC_RS06675 or WWC_RS17895

18. glucosamine-1-phosphate N-acetyltransferase, EC 2.3.1.157
   Acetyl-CoA + D-Glucosamine 1-phosphate → N-Acetyl-D-glucosamine 1-phosphate + CoA + H+  (cytosol)
   Genes: 1169269.3.417_5_4.peg

19. glutamine synthetase (uaaAgld), EC 6.3.1.2
   ATP + Ammonium + Undecaprenyl-diphospho-N-acetylmuramoyl-(N-acetylglucosamine)-L-alanyl-D-glutamyl-L-lysyl-D-alanyl-D-alanine → ADP + H+ + phosphate + Undecaprenyl-diphospho-N-acetylmuramoyl-(N-acetylglucosamine)-L-alanyl-D-glutaminyl-L-lysyl-D-alanyl-D-alanine  (cytosol)
   Genes: WWC_RS10235

20. Hexadecanoyl(palmitoyl)-glycerol-3-phosphate O-acyltransferase
   Glycerol 3-phosphate + fa6coa,Iso-C16:0 CoA Isohexadecanoyl-CoA ⇌ 1-hexadecanoyl-sn-glycerol 3-phosphate + CoA  (cytosol)
   Genes: WWC_RS09805 and WWC_RS10460

21. isoheptadecanoyl-UDP-glucosyltransferase (monoglucosyl)
   1,2-Diisoheptadecanoyl-sn-glycerol + UDPglucose ⇌ H+ + Monoglucosyl-1,2 diisoheptadecanoylglycerol + UDP  (cytosol)
   Genes: WWC_RS08650

22. isoheptadecanoyl-UDP-glucosyltransferase (diglucosyl)
   Monoglucosyl-1,2 diisoheptadecanoylglycerol + UDPglucose ⇌ Diglucosyl-1,2 diisoheptadecanoylglycerol + H+ + UDP  (cytosol)
   Genes: WWC_RS08650

23. isoheptadecanoyl-lipoteichoic acid synthesis (n=24), linked, unsubstituted, EC 2.7.8.12
   24 CDPglycerol + Diglucosyl-1,2 diisoheptadecanoylglycerol ⇌ 24 CMP + 24 H+ + Isoheptadecanoyllipoteichoic acid (n=24), linked, unsubstituted  (cytosol)

24. Isoheptadecanoyl-lipoteichoic acid synthesis n=24 linked glucose substituted
   Isoheptadecanoyllipoteichoic acid (n=24), linked, unsubstituted + 24 UDPglucose ⇌ 24 H+ + Isoheptadecanoyllipoteichoic acid (n=24), linked, glucose substituted + 24 UDP  (cytosol)
   Genes: WWC_RS06675 or WWC_RS17895 or WWC_RS06670

25. Isoheptadecanoyl-lipoteichoic acid synthesis n=24 unlinked D-alanine substituted
   24 D-alanine + 24 ATP + Isoheptadecanoyllipoteichoic acid (n=24), linked, unsubstituted → 24 AMP + 24 H2O + Isoheptadecanoyllipoteichoic acid (n=24), linked, D-alanine substituted + 24 Diphosphate  (cytosol)
   Genes: WWC_RS08250

26. isoheptadecanoyl-lipoteichoic acid synthesis (n=24), linked, N-acetylglucosamine substituted, EC 2.7.8.-
   Isoheptadecanoyllipoteichoic acid (n=24), linked, unsubstituted + 24 UDP-N-acetyl-alpha-D-glucosamine(2-) ⇌ 24 H+ + Isoheptadecanoyllipoteichoic acid (n=24), linked, N-acetyl-D-glucosamine + 24 UDP  (cytosol)
   Genes: WWC_RS07570

27. isopentadecanoyl-UDP-glucosyltransferase (monoglucosyl)
   1,2-Diisopentadecanoyl-sn-glycerol + UDPglucose ⇌ H+ + Monoglucosyl-1,2 diisopentadecanoylglycerol + UDP  (cytosol)
   Genes: WWC_RS08650

28. isopentadecanoyl-UDP-glucosyltransferase (diglucosyl)
   Monoglucosyl-1,2 diisopentadecanoylglycerol + UDPglucose ⇌ Diglucosyl-1,2 diisopentadecanoylglycerol + H+ + UDP  (cytosol)
   Genes: WWC_RS08650

29. isotetradecanoyl-UDP-glucosyltransferase (monoglucosyl)
   1,2-Diisotetradecanoyl-sn-glycerol + UDPglucose ⇌ H+ + Monoglucosyl-1,2 diisotetradecanoylglycerol + UDP  (cytosol)
   Genes: WWC_RS08650

30. isotetradecanoyl-UDP-glucosyltransferase (diglucosyl)
   Monoglucosyl-1,2 diisotetradecanoylglycerol + UDPglucose ⇌ Diglucosyl-1,2 diisotetradecanoylglycerol + H+ + UDP  (cytosol)
   Genes: WWC_RS08650

31. isohexadecanoyl-UDP-glucosyltransferase (monoglucosyl)
   1,2-Diisohexadecanoyl-sn-glycerol + UDPglucose ⇌ H+ + Monoglucosyl-1,2 diisohexadecanoylglycerol + UDP  (cytosol)
   Genes: WWC_RS08650

32. isohexadecanoyl-UDP-glucosyltransferase (diglucosyl)
   Monoglucosyl-1,2 diisohexadecanoylglycerol + UDPglucose ⇌ Diglucosyl-1,2 diisohexadecanoylglycerol + H+ + UDP  (cytosol)
   Genes: WWC_RS08650

33. Myristoyl-UDP-glucosyltransferase monoglucosyl
   1,2-Diacyl-sn-glycerol (ditetradecanoyl, n-C14:0) + UDPglucose ⇌ H+ + Monoglucosyl-1,2 dimyristoylglycerol + UDP  (cytosol)
   Genes: WWC_RS08650

34. Myristoyl-UDP-glucosyltransferase diglucosyl
   Monoglucosyl-1,2 dimyristoylglycerol + UDPglucose ⇌ Diglucosyl-1,2 dimyristoylglycerol + H+ + UDP  (cytosol)
   Genes: WWC_RS08650

35. phosphoglucosamine mutase, EC 5.4.2.10
   D-Glucosamine 1-phosphate ⇌ D-Glucosamine 6-phosphate  (cytosol)
   Genes: 1169269.3.2045_3.peg or 1169269.3.2393_3.peg

36. Palmitoyl-UDP-glucosyltransferase monoglucosyl
   1,2-Diacyl-sn-glycerol (dihexadecanoyl, n-C16:0) + UDPglucose ⇌ H+ + Monoglucosyl-1,2 dipalmitoylglycerol + UDP  (cytosol)
   Genes: WWC_RS08650

37. Palmitoyl-UDP-glucosyltransferase diglucosyl
   Monoglucosyl-1,2 dipalmitoylglycerol + UDPglucose ⇌ Diglucosyl-1,2 dipalmitoylglycerol + H+ + UDP  (cytosol)
   Genes: WWC_RS08650

38. Stearoyl-glycerol-3-phosphate O-acyltransferase
   Glycerol 3-phosphate + Stearoyl-CoA (n-C18:0CoA) → 1-octadecanoyl-sn-glycerol 3-phosphate + CoA  (cytosol)
   Genes: WWC_RS09805 and WWC_RS10460

39. Stearoyl-UDP-glucosyltransferase monoglucosyl
   1,2-Diacyl-sn-glycerol (dioctadecanoyl, n-C18:0) + UDPglucose → H+ + Monoglucosyl-1,2 distearoylglycerol + UDP  (cytosol)
   Genes: WWC_RS08650

40. Stearoyl-UDP-glucosyltransferase diglucosyl
   Monoglucosyl-1,2 distearoylglycerol + UDPglucose → Diglucosyl-1,2 distearoylglycerol + H+ + UDP  (cytosol)
   Genes: WWC_RS08650

41. stearoyl-lipoteichoic acid synthesis (n=24), linked, unsubstituted, EC 2.7.8.12
   24 CDPglycerol + Diglucosyl-1,2 distearoylglycerol ⇌ 24 CMP + 24 H+ + Stearoyllipoteichoic acid (n=24), linked, unsubstituted  (cytosol)

42. Stearoyl-lipoteichoic acsd synthesis n=24 linked glucose substituted
   Stearoyllipoteichoic acid (n=24), linked, unsubstituted + 24 UDPglucose ⇌ 24 H+ + Stearoyllipoteichoic acid (n=24), linked, glucose substituted + 24 UDP  (cytosol)
   Genes: WWC_RS06675 or WWC_RS17895 or WWC_RS06670

43. Stearoyl-lipoteichoic acid synthesis n=24 unlinked D-alanine substituted
   24 D-alanine + 24 ATP + Stearoyllipoteichoic acid (n=24), linked, unsubstituted → 24 AMP + 24 H2O + 24 Diphosphate + Stearoyllipoteichoic acid (n=24), linked, D-alanine substituted  (cytosol)
   Genes: WWC_RS08250

44. stearoyl-lipoteichoic acid synthesis (n=24), linked, N-acetylglucosamine substituted, EC 2.7.8.-
   Stearoyllipoteichoic acid (n=24), linked, unsubstituted + 24 UDP-N-acetyl-alpha-D-glucosamine(2-) ⇌ 24 H+ + Stearoyllipoteichoic acid (n=24), linked, N-acetyl-D-glucosamine + 24 UDP  (cytosol)
   Genes: WWC_RS07570

45. Tetradecanoyl-CoA(myristoyl)-glycerol-3-phosphate O-acyltransferase
   Glycerol 3-phosphate + Tetradecanoyl-CoA (n-C14:0CoA) ⇌ 1-tetradecanoyl-sn-glycerol 3-phosphate + CoA  (cytosol)
   Genes: WWC_RS10460 and WWC_RS09805

46. anteisoheptadecanoyl-lipoteichoic acid synthesis (n=24), linked, unsubstituted, EC 2.7.8.12
   24 CDPglycerol + Diglucosyl-1,2 dianteisoheptadecanoylglycerol ⇌ Anteisoheptadecanoyllipoteichoic acid (n=24), linked, unsubstituted + 24 CMP + 24 H+  (cytosol)

47. Anteisoheptadecanoyl-lipoteichoic acid synthesis n=24 linked glucose substituted
   Anteisoheptadecanoyllipoteichoic acid (n=24), linked, unsubstituted + 24 UDPglucose ⇌ Anteisoheptadecanoyllipoteichoic acid (n=24), linked, glucose substituted + 24 H+ + 24 UDP  (cytosol)
   Genes: WWC_RS06670 or WWC_RS06675 or WWC_RS17895

48. Anteisoheptadecanoyl-lipoteichoic acid synthesis n=24 unlinked D-alanine substituted
   Anteisoheptadecanoyllipoteichoic acid (n=24), linked, unsubstituted + 24 D-alanine + 24 ATP → Anteisoheptadecanoyllipoteichoic acid (n=24), linked, D-alanine substituted + 24 AMP + 24 H2O + 24 Diphosphate  (cytosol)
   Genes: WWC_RS08250

49. anteisoheptadecanoyl-lipoteichoic acid synthesis (n=24), linked, N-acetylglucosamine substituted, EC 2.7.8.-
   Anteisoheptadecanoyllipoteichoic acid (n=24), linked, unsubstituted + 24 UDP-N-acetyl-alpha-D-glucosamine(2-) ⇌ Anteisoheptadecanoyllipoteichoic acid (n=24), linked, N-acetyl-D-glucosamine + 24 H+ + 24 UDP  (cytosol)
   Genes: WWC_RS07570

50. Myristoyl-lipoteichoic acid synthesis n=24 linked glucose substituted
   Myristoyllipoteichoic acid (n=24), linked, unsubstituted + 24 UDPglucose ⇌ 24 H+ + Myristoyllipoteichoic acid (n=24), linked, glucose substituted + 24 UDP  (cytosol)
   Genes: WWC_RS17895 or WWC_RS06675 or WWC_RS06670

51. Palmitoyl-lipoteichoic acid synthesis n=24 linked glucose substituted
   Palmitoyllipoteichoic acid (n=24), linked, unsubstituted + 24 UDPglucose ⇌ 24 H+ + Palmitoyllipoteichoic acid (n=24), linked, glucose substituted + 24 UDP  (cytosol)
   Genes: WWC_RS17895 or WWC_RS06675 or WWC_RS06670

52. Anteisopentadecanoyl-lipoteichoic acid synthesis n=24 linked glucose substituted
   Anteisopentadecanoyllipoteichoic acid (n=24), linked, unsubstituted + 24 UDPglucose ⇌ Anteisopentadecanoyllipoteichoic acid (n=24), linked, glucose substituted + 24 H+ + 24 UDP  (cytosol)
   Genes: WWC_RS06675 or WWC_RS17895 or WWC_RS06670

53. Isotetradecanoyl-lipoteichoic acid synthesis n=24 linked glucose substituted
   Isotetradecanoyllipoteichoic acid (n=24), linked, unsubstituted + 24 UDPglucose ⇌ 24 H+ + Isotetradecanoyllipoteichoic acid (n=24), linked, glucose substituted + 24 UDP  (cytosol)
   Genes: WWC_RS06670 or WWC_RS17895 or WWC_RS06675

54. Isopentadecanoyl-lipoteichoic acid synthesis n=24 linked glucose substituted
   Isopentadecanoyllipoteichoic acid (n=24), linked, unsubstituted + 24 UDPglucose ⇌ 24 H+ + Isopentadecanoyllipoteichoic acid (n=24), linked, glucose substituted + 24 UDP  (cytosol)
   Genes: WWC_RS06670 or WWC_RS17895 or WWC_RS06675

55. Isohexadecanoyl-lipoteichoic acid synthesis n=24 linked glucose substituted
   Isohexadecanoyllipoteichoic acid (n=24), linked, unsubstituted + 24 UDPglucose ⇌ 24 H+ + Isohexadecanoyllipoteichoic acid (n=24), linked, glucose substituted + 24 UDP  (cytosol)
   Genes: WWC_RS06670 or WWC_RS06675 or WWC_RS17895

56. Myristoyl-lipoteichoic acid synthesis n=24 unlinked D-alanine substituted
   24 D-alanine + 24 ATP + Myristoyllipoteichoic acid (n=24), linked, unsubstituted → 24 AMP + 24 H2O + Myristoyllipoteichoic acid (n=24), linked, D-alanine substituted + 24 Diphosphate  (cytosol)
   Genes: WWC_RS08250

57. Palmitoyl-lipoteichoic acid synthesis n=24 unlinked D-alanine substituted
   24 D-alanine + 24 ATP + Palmitoyllipoteichoic acid (n=24), linked, unsubstituted → 24 AMP + 24 H2O + Palmitoyllipoteichoic acid (n=24), linked, D-alanine substituted + 24 Diphosphate  (cytosol)
   Genes: WWC_RS08250

58. Anteisopentadecanoyl-lipoteichoic acid synthesis n=24 unlinked D-alanine substituted
   Anteisopentadecanoyllipoteichoic acid (n=24), linked, unsubstituted + 24 D-alanine + 24 ATP → Anteisopentadecanoyllipoteichoic acid (n=24), linked, D-alanine substituted + 24 AMP + 24 H2O + 24 Diphosphate  (cytosol)
   Genes: WWC_RS08250

59. Isotetradecanoyl-lipoteichoic acid synthesis n=24 unlinked D-alanine substituted
   24 D-alanine + 24 ATP + Isotetradecanoyllipoteichoic acid (n=24), linked, unsubstituted → 24 AMP + 24 H2O + Isotetradecanoyllipoteichoic acid (n=24), linked, D-alanine substituted + 24 Diphosphate  (cytosol)
   Genes: WWC_RS08250

60. Isopentadecanoyl-lipoteichoic acid synthesis n=24 unlinked D-alanine substituted
   24 D-alanine + 24 ATP + Isopentadecanoyllipoteichoic acid (n=24), linked, unsubstituted → 24 AMP + 24 H2O + Isopentadecanoyllipoteichoic acid (n=24), linked, D-alanine substituted + 24 Diphosphate  (cytosol)
   Genes: WWC_RS08250

61. Isohexadecanoyl-lipoteichoic acid synthesis n=24 unlinked D-alanine substituted
   24 D-alanine + 24 ATP + Isohexadecanoyllipoteichoic acid (n=24), linked, unsubstituted → 24 AMP + 24 H2O + Isohexadecanoyllipoteichoic acid (n=24), linked, D-alanine substituted + 24 Diphosphate  (cytosol)
   Genes: WWC_RS08250

62. myristoyl-lipoteichoic acid synthesis (n=24), linked, N-acetylglucosamine substituted, EC 2.7.8.-
   Myristoyllipoteichoic acid (n=24), linked, unsubstituted + 24 UDP-N-acetyl-alpha-D-glucosamine(2-) ⇌ 24 H+ + Myristoyllipoteichoic acid (n=24), linked, N-acetyl-D-glucosamine + 24 UDP  (cytosol)
   Genes: WWC_RS07570

63. palmitoyl-lipoteichoic acid synthesis (n=24), linked, N-acetylglucosamine substituted, EC 2.7.8.-
   Palmitoyllipoteichoic acid (n=24), linked, unsubstituted + 24 UDP-N-acetyl-alpha-D-glucosamine(2-) ⇌ 24 H+ + Palmitoyllipoteichoic acid (n=24), linked, N-acetyl-D-glucosamine + 24 UDP  (cytosol)
   Genes: WWC_RS07570

64. anteisopentadecanoyl-lipoteichoic acid synthesis (n=24), linked, N-acetylglucosamine substituted, EC 2.7.8.-
   Anteisopentadecanoyllipoteichoic acid (n=24), linked, unsubstituted + 24 UDP-N-acetyl-alpha-D-glucosamine(2-) ⇌ Anteisopentadecanoyllipoteichoic acid (n=24), linked, N-acetyl-D-glucosamine + 24 H+ + 24 UDP  (cytosol)
   Genes: WWC_RS07570

65. isotetradecanoyl-lipoteichoic acid synthesis (n=24), linked, N-acetylglucosamine substituted, EC 2.7.8.-
   Isotetradecanoyllipoteichoic acid (n=24), linked, unsubstituted + 24 UDP-N-acetyl-alpha-D-glucosamine(2-) ⇌ 24 H+ + Isotetradecanoyllipoteichoic acid (n=24), linked, N-acetyl-D-glucosamine + 24 UDP  (cytosol)
   Genes: WWC_RS07570

66. isopentadecanoyl-lipoteichoic acid synthesis (n=24), linked, N-acetylglucosamine substituted, EC 2.7.8.-
   Isopentadecanoyllipoteichoic acid (n=24), linked, unsubstituted + 24 UDP-N-acetyl-alpha-D-glucosamine(2-) ⇌ 24 H+ + Isopentadecanoyllipoteichoic acid (n=24), linked, N-acetyl-D-glucosamine + 24 UDP  (cytosol)
   Genes: WWC_RS07570

67. isohexadecanoyl-lipoteichoic acid synthesis (n=24), linked, N-acetylglucosamine substituted, EC 2.7.8.-
   Isohexadecanoyllipoteichoic acid (n=24), linked, unsubstituted + 24 UDP-N-acetyl-alpha-D-glucosamine(2-) ⇌ 24 H+ + Isohexadecanoyllipoteichoic acid (n=24), linked, N-acetyl-D-glucosamine + 24 UDP  (cytosol)
   Genes: WWC_RS07570

68. UDP-N-acetylenolpyruvoylglucosamine reductase, EC 1.1.1.158
   H+ + NADPH + UDP-N-acetyl-3-O-(1-carboxyvinyl)-D-glucosamine → NADP+ + UDP-N-acetylmuramate  (cytosol)
   Genes: WWC_RS07525

69. UDP-N-acetylmuramoyl-L-alanine synthetase, EC 6.3.2.8
   L-alanine + ATP + UDP-N-acetylmuramate → ADP + H+ + phosphate + UDP-N-acetylmuramoyl-L-alanine  (cytosol)
   Genes: WWC_RS12320

70. UDP-N-acetylmuramoyl-L-alanyl-D-glutamate synthetase, EC 6.3.2.9
   ATP + D-Glutamate + UDP-N-acetylmuramoyl-L-alanine → ADP + H+ + phosphate + UDP-N-acetylmuramoyl-L-alanyl-D-glutamate  (cytosol)
   Genes: WWC_RS09580

71. UDP-N-acetylmuramoyl-L-alanyl-D-glutamyl-meso-2,6-diaminopimelate synthetase, EC 6.3.2.13
   meso-2,6-Diaminoheptanedioate + ATP + UDP-N-acetylmuramoyl-L-alanyl-D-glutamate → ADP + H+ + phosphate + UDP-N-acetylmuramoyl-L-alanyl-D-gamma-glutamyl-meso-2,6-diaminopimelate  (cytosol)

72. UDP-N-acetylmuramoyl-L-alanyl-D-glutamyl-meso-2,6-diaminopimeloyl-D-alanyl-D-alanine synthetase, EC 6.3.2.15
   D-Alanyl-D-alanine + ATP + UDP-N-acetylmuramoyl-L-alanyl-D-gamma-glutamyl-meso-2,6-diaminopimelate → ADP + H+ + phosphate + UDP-N-acetylmuramoyl-L-alanyl-D-glutamyl-meso-2,6-diaminopimeloyl-D-alanyl-D-alanine  (cytosol)

73. Undecaprenyl diphosphate synthase, EC 2.5.1.31
   Farnesyl diphosphate + 8 Isopentenyl diphosphate → 8 Diphosphate + Undecaprenyl diphosphate  (cytosol)
   Genes: WWC_RS09995

74. URFGTT, EC 2.1.1.-
   2-Octaprenyl-6-methoxy-1,4-benzoquinone + S-Adenosyl-L-methionine → 2-Octaprenyl-3-methyl-6-methoxy-1,4-benzoquinone + S-Adenosyl-L-homocysteine + H+  (cytosol)
   Genes: 1169269.3.1363_13.peg or 1169269.3.213_13.peg

Subsystem: Cell wall biosynthesis